Oxidative Phosphorylation in Escherichia coli (genome 562.14013)
Subsystem of BiGGr 562_14013, a genome-scale metabolic model of Escherichia coli (genome 562.14013). It holds 49 reactions and 94 genes.
The model file names no subsystems; reactions are grouped by the subsystem or pathway that their identifiers have in BiGG, VMH, KEGG or MetaCyc, so a group may be only a fragment of its pathway.

1. glycerol-3-phosphate dehydrogenase (ubiquinone-8)
   sn-glycerol 3-phosphate(2-) + ubiquinone-8 => glycerone phosphate(2-) + ubiquinol-8  (cytosol)
   Genes: (OPABBGCH_01350 and OPABBGCH_01351 and OPABBGCH_01352) or OPABBGCH_00095

2. gamma-butyrobetainyl-CoA: carnitine CoA transferase, EC 2.8.3.21
   gamma-butyrobetainyl-CoA(3-) + (R)-carnitine <=> (R)-carnitinyl-CoA(3-) + 4-(trimethylammonio)butanoate  (cytosol)
   Genes: OPABBGCH_03762

3. crotonobetainyl-CoA: carnitine CoA transferase, EC 2.8.3.21
   (R)-carnitine + (E)-4-(trimethylammonio)but-2-enoyl-CoA(3-) <=> (R)-carnitinyl-CoA(3-) + (E)-4-(trimethylammonio)but-2-enoate  (cytosol)
   Genes: OPABBGCH_03762

4. Carnityl-CoA dehydratse, EC 4.2.1.149
   (R)-carnitinyl-CoA(3-) <=> (E)-4-(trimethylammonio)but-2-enoyl-CoA(3-) + water  (cytosol)
   Genes: OPABBGCH_03764

5. carnitine-CoA racemase, EC 5.1.1
   (R)-carnitinyl-CoA(3-) <=> (S)-carnitinyl-CoA(3-)  (cytosol)
   Genes: OPABBGCH_03764

6. Crotonobetaine-CoA Ligase
   ATP(4-) + coenzyme A(4-) + (E)-4-(trimethylammonio)but-2-enoate => ADP(3-) + (E)-4-(trimethylammonio)but-2-enoyl-CoA(3-) + hydrogenphosphate  (cytosol)
   Genes: OPABBGCH_03763

7. ATP synthase (four protons for one ATP) (periplasm), EC 3.6.3.14
   ADP(3-) [cytosol] + 4 hydron [periplasm] + hydrogenphosphate [cytosol] <=> ATP(4-) [cytosol] + water [cytosol] + 3 hydron [cytosol]
   Genes: (OPABBGCH_04525 and OPABBGCH_04533 and OPABBGCH_04531 and OPABBGCH_04529 and OPABBGCH_04530 and OPABBGCH_04532 and OPABBGCH_04526 and OPABBGCH_04528 and OPABBGCH_04527) or (OPABBGCH_04533 and OPABBGCH_04531 and OPABBGCH_04529 and OPABBGCH_04530 and OPABBGCH_04532 and OPABBGCH_04526 and OPABBGCH_04528 and OPABBGCH_04527)

8. polyphosphate kinase
   ATP(4-) + diphosphate(3-) => ADP(3-) + triphosphate(4-)  (cytosol)
   Genes: OPABBGCH_01113

9. polyphosphate kinase
   ATP(4-) + hydrogenphosphate => ADP(3-) + diphosphate(3-)  (cytosol)
   Genes: OPABBGCH_01113

10. D-Carnitine-CoA Ligase
   ATP(4-) + coenzyme A(4-) + (S)-carnitine => ADP(3-) + (S)-carnitinyl-CoA(3-) + hydrogenphosphate  (cytosol)
   Genes: OPABBGCH_03763

11. Carnitine-CoA Ligase
   ATP(4-) + coenzyme A(4-) + (R)-carnitine => ADP(3-) + (R)-carnitinyl-CoA(3-) + hydrogenphosphate  (cytosol)
   Genes: OPABBGCH_03761

12. NADH dehydrogenase (demethylmenaquinone-8 & 0 protons)
   2-demethylmenaquinone-8 + hydron + NADH(2-) => 2-demethylmenaquinol-8 + NAD(1-)  (cytosol)
   Genes: OPABBGCH_02622 or OPABBGCH_02725 or OPABBGCH_03754 or OPABBGCH_04551

13. Trimethylamine N-oxide reductase (demethylmenaquinol 8)
   2-demethylmenaquinol-8 + hydron + trimethylamine N-oxide => 2-demethylmenaquinone-8 + water + trimethylammonium  (cytosol)
   Genes: OPABBGCH_02831 and OPABBGCH_02830 and OPABBGCH_02832

14. glycerol-3-phosphate dehydrogenase (demethylmenaquinone-8), EC 1.1.99.5
   2-demethylmenaquinone-8 + sn-glycerol 3-phosphate(2-) => 2-demethylmenaquinol-8 + glycerone phosphate(2-)  (cytosol)
   Genes: OPABBGCH_01350 and OPABBGCH_01351 and OPABBGCH_01352

15. Dimethyl sulfoxide reductase (Demethylmenaquinol 8)
   2-demethylmenaquinol-8 + dimethyl sulfoxide => 2-demethylmenaquinone-8 + dimethyl sulfide + water  (cytosol)
   Genes: OPABBGCH_02831 and OPABBGCH_02830 and OPABBGCH_02832

16. NADPH Quinone Reductase (2-Demethylmenaquinone-8)
   2-demethylmenaquinone-8 + hydron + NADPH(4-) => 2-demethylmenaquinol-8 + NADP(3-)  (cytosol)
   Genes: OPABBGCH_00515

17. Trimethylamine N-oxide reductase (demethylmenaquinol 8) (periplasm)
   2-demethylmenaquinol-8 [cytosol] + hydron [periplasm] + trimethylamine N-oxide [periplasm] => 2-demethylmenaquinone-8 [cytosol] + water [periplasm] + trimethylammonium [periplasm]
   Genes: (OPABBGCH_02732 and OPABBGCH_02733) or (OPABBGCH_01746 and OPABBGCH_01745)

18. Hydrogenase (Demethylmenaquinone-8: 2 protons) (periplasm), EC 1.18.99.1
   2-demethylmenaquinone-8 [cytosol] + dihydrogen [cytosol] + 2 hydron [cytosol] => 2-demethylmenaquinol-8 [cytosol] + 2 hydron [periplasm]
   Genes: (OPABBGCH_02754 and OPABBGCH_02753 and OPABBGCH_02755) or (OPABBGCH_00550 and OPABBGCH_00547 and OPABBGCH_00548 and OPABBGCH_00549)

19. Dimethyl sulfoxide reductase (Demethylmenaquinol 8) (periplasm)
   2-demethylmenaquinol-8 [cytosol] + dimethyl sulfoxide [periplasm] => 2-demethylmenaquinone-8 [cytosol] + dimethyl sulfide [periplasm] + water [periplasm]
   Genes: OPABBGCH_01746 and OPABBGCH_01745

20. NADH dehydrogenase (demethylmenaquinone-8 & 3 protons) (periplasm), EC 1.6.5.3
   2-demethylmenaquinone-8 [cytosol] + 4 hydron [cytosol] + NADH(2-) [cytosol] => 2-demethylmenaquinol-8 [cytosol] + 3 hydron [periplasm] + NAD(1-) [cytosol]
   Genes: OPABBGCH_01316 and OPABBGCH_01318 and OPABBGCH_01311 and OPABBGCH_01313 and OPABBGCH_01317 and OPABBGCH_01307 and OPABBGCH_01319 and OPABBGCH_01308 and OPABBGCH_01312 and OPABBGCH_01314 and OPABBGCH_01309 and OPABBGCH_01315 and OPABBGCH_01310

21. NAD(P) transhydrogenase (periplasm), EC 1.6.1.1
   2 hydron [periplasm] + NADH(2-) [cytosol] + NADP(3-) [cytosol] => 2 hydron [cytosol] + NAD(1-) [cytosol] + NADPH(4-) [cytosol]
   Genes: OPABBGCH_02018 and OPABBGCH_02017

22. NADH dehydrogenase (menaquinone-8 & 0 protons)
   hydron + menaquinone-8 + NADH(2-) => menaquinol-8 + NAD(1-)  (cytosol)
   Genes: OPABBGCH_02622 or OPABBGCH_04551 or OPABBGCH_03754 or OPABBGCH_02725

23. Dimethyl sulfoxide reductase (Menaquinol 8)
   dimethyl sulfoxide + menaquinol-8 => dimethyl sulfide + water + menaquinone-8  (cytosol)
   Genes: (OPABBGCH_02031 and OPABBGCH_02030 and OPABBGCH_02032 and OPABBGCH_02033) or (OPABBGCH_02831 and OPABBGCH_02830 and OPABBGCH_02832)

24. glycerol-3-phosphate dehydrogenase (menaquinone-8)
   sn-glycerol 3-phosphate(2-) + menaquinone-8 => glycerone phosphate(2-) + menaquinol-8  (cytosol)
   Genes: OPABBGCH_01350 and OPABBGCH_01351 and OPABBGCH_01352

25. Trimethylamine N-oxide reductase (menaquinol 8)
   hydron + menaquinol-8 + trimethylamine N-oxide => water + menaquinone-8 + trimethylammonium  (cytosol)
   Genes: (OPABBGCH_02831 and OPABBGCH_02830 and OPABBGCH_02832) or (OPABBGCH_02031 and OPABBGCH_02030 and OPABBGCH_02032 and OPABBGCH_02033)

26. Hydrogenase (menaquinone8: 2 protons) (periplasm)
   dihydrogen [cytosol] + 2 hydron [cytosol] + menaquinone-8 [cytosol] => 2 hydron [periplasm] + menaquinol-8 [cytosol]
   Genes: (OPABBGCH_02754 and OPABBGCH_02753 and OPABBGCH_02755) or (OPABBGCH_00550 and OPABBGCH_00547 and OPABBGCH_00548 and OPABBGCH_00549)

27. Trimethylamine N-oxide reductase (menaquinol 8) (periplasm)
   hydron [periplasm] + menaquinol-8 [cytosol] + trimethylamine N-oxide [periplasm] => water [periplasm] + menaquinone-8 [cytosol] + trimethylammonium [periplasm]
   Genes: (OPABBGCH_02732 and OPABBGCH_02733) or (OPABBGCH_01746 and OPABBGCH_01745)

28. L-Lactate dehydrogenase (menaquinone), EC 1.1.2.3
   (S)-lactate + menaquinone-8 => menaquinol-8 + pyruvate  (cytosol)
   Genes: (OPABBGCH_03481 and OPABBGCH_03479 and OPABBGCH_03480) or OPABBGCH_04654

29. Dimethyl sulfoxide reductase (Menaquinol 8) (periplasm)
   dimethyl sulfoxide [periplasm] + menaquinol-8 [cytosol] => dimethyl sulfide [periplasm] + water [periplasm] + menaquinone-8 [cytosol]
   Genes: OPABBGCH_01746 and OPABBGCH_01745

30. NADPH Quinone Reductase (Menaquinone-8)
   hydron + menaquinone-8 + NADPH(4-) => menaquinol-8 + NADP(3-)  (cytosol)
   Genes: OPABBGCH_00515

31. cytochrome oxidase bd (menaquinol-8: 2 protons) (periplasm)
   2 hydron [cytosol] + menaquinol-8 [cytosol] + 0.5 dioxygen [cytosol] => water [cytosol] + 2 hydron [periplasm] + menaquinone-8 [cytosol]
   Genes: OPABBGCH_02749 and OPABBGCH_02748

32. NADH dehydrogenase (menaquinone-8 & 3 protons) (periplasm), EC 1.6.5.3
   4 hydron [cytosol] + menaquinone-8 [cytosol] + NADH(2-) [cytosol] => 3 hydron [periplasm] + menaquinol-8 [cytosol] + NAD(1-) [cytosol]
   Genes: OPABBGCH_01316 and OPABBGCH_01318 and OPABBGCH_01311 and OPABBGCH_01313 and OPABBGCH_01317 and OPABBGCH_01307 and OPABBGCH_01319 and OPABBGCH_01308 and OPABBGCH_01312 and OPABBGCH_01314 and OPABBGCH_01309 and OPABBGCH_01315 and OPABBGCH_01310

33. quinol monooxygenase (menaquinol 8)
   menaquinol-8 + 2 dioxygen => 2 hydron + menaquinone-8 + 2 superoxide  (cytosol)
   Genes: OPABBGCH_00514

34. nitrite Reductase (NADH), EC 1.7.1.15, 1.7.1.4
   5 hydron + 3 NADH(2-) + nitrite => 2 water + 3 NAD(1-) + ammonium  (cytosol)
   Genes: OPABBGCH_00148 and OPABBGCH_00149

35. NAD transhydrogenase, EC 1.6.1.1, 1.6.1.2, 1.6.1.3
   NAD(1-) + NADPH(4-) => NADH(2-) + NADP(3-)  (cytosol)
   Genes: OPABBGCH_04298

36. NADH dehydrogenase (ubiquinone-8 )
   hydron + NADH(2-) + ubiquinone-8 => NAD(1-) + ubiquinol-8  (cytosol)
   Genes: OPABBGCH_02622 or OPABBGCH_03754 or OPABBGCH_04551 or OPABBGCH_02725

37. NADH dehydrogenase (ubiquinone-8 & 3 protons) (periplasm), EC 1.6.5.3
   4 hydron [cytosol] + NADH(2-) [cytosol] + ubiquinone-8 [cytosol] => 3 hydron [periplasm] + NAD(1-) [cytosol] + ubiquinol-8 [cytosol]
   Genes: OPABBGCH_00683

38. cytochrome oxidase bd (ubiquinol-8: 2 protons) (periplasm)
   2 hydron [cytosol] + 0.5 dioxygen [cytosol] + ubiquinol-8 [cytosol] => water [cytosol] + 2 hydron [periplasm] + ubiquinone-8 [cytosol]
   Genes: (OPABBGCH_02749 and OPABBGCH_02748) or (OPABBGCH_03092 and OPABBGCH_03093 and OPABBGCH_03091)

39. NADPH Quinone Reductase (Ubiquinone-8)
   hydron + NADPH(4-) + ubiquinone-8 => NADP(3-) + ubiquinol-8  (cytosol)
   Genes: OPABBGCH_00515

40. hydrogenase (ubiquinone-8: 2 protons) (periplasm)
   dihydrogen [cytosol] + 2 hydron [cytosol] + ubiquinone-8 [cytosol] => 2 hydron [periplasm] + ubiquinol-8 [cytosol]
   Genes: (OPABBGCH_02754 and OPABBGCH_02753 and OPABBGCH_02755) or (OPABBGCH_00550 and OPABBGCH_00547 and OPABBGCH_00548 and OPABBGCH_00549) or (OPABBGCH_00868 and OPABBGCH_00867 and OPABBGCH_00866 and OPABBGCH_00870 and OPABBGCH_00869 and OPABBGCH_00871)

41. cytochrome oxidase bo3 (ubiquinol-8: 4 protons) (periplasm)
   4 hydron [cytosol] + 0.5 dioxygen [cytosol] + ubiquinol-8 [cytosol] => water [cytosol] + 4 hydron [periplasm] + ubiquinone-8 [cytosol]
   Genes: OPABBGCH_03353 and OPABBGCH_03354 and OPABBGCH_03356 and OPABBGCH_03355

42. formate dehydrogenase (quinone-8) (periplasm)
   formate [periplasm] + 2 hydron [cytosol] + ubiquinone-8 [cytosol] => carbon dioxide [periplasm] + hydron [periplasm] + ubiquinol-8 [cytosol]
   Genes: (OPABBGCH_04369 and OPABBGCH_04367 and OPABBGCH_04370) or (OPABBGCH_02188 and OPABBGCH_02185 and OPABBGCH_02186)

43. Formate Dehydrogenase (menaquinone-8) (periplasm)
   formate [periplasm] + 2 hydron [cytosol] + menaquinone-8 [cytosol] => carbon dioxide [periplasm] + hydron [periplasm] + menaquinol-8 [cytosol]
   Genes: (OPABBGCH_02188 and OPABBGCH_02185 and OPABBGCH_02186) or (OPABBGCH_04369 and OPABBGCH_04367 and OPABBGCH_04370)

44. pyruvate oxidase
   water + pyruvate + ubiquinone-8 => acetate + carbon dioxide + ubiquinol-8  (cytosol)
   Genes: OPABBGCH_02935

45. Glucose dehydrogenase (ubiquinone-8 as acceptor) (periplasm)
   D-glucopyranose [periplasm] + water [periplasm] + ubiquinone-8 [cytosol] => D-gluconate [periplasm] + hydron [periplasm] + ubiquinol-8 [cytosol]
   Genes: OPABBGCH_03679 or OPABBGCH_02970

46. L-Lactate dehydrogenase (ubiquinone), EC 1.1.2.3
   (S)-lactate + ubiquinone-8 => pyruvate + ubiquinol-8  (cytosol)
   Genes: (OPABBGCH_03479 and OPABBGCH_03481 and OPABBGCH_03480) or OPABBGCH_04654

47. D-lactate dehydrogenase
   (R)-lactate + ubiquinone-8 => pyruvate + ubiquinol-8  (cytosol)
   Genes: OPABBGCH_01461

48. quinol monooxygenase (Ubiquinol-8)
   2 dioxygen + ubiquinol-8 => 2 hydron + 2 superoxide + ubiquinone-8  (cytosol)
   Genes: OPABBGCH_00514

49. succinate dehydrogenase (irreversible)
   ubiquinone-8 + succinate(2-) => fumarate(2-) + ubiquinol-8  (cytosol)
   Genes: OPABBGCH_03113 and OPABBGCH_03112 and OPABBGCH_03111 and OPABBGCH_03110

Genes: OPABBGCH_01350, OPABBGCH_01351, OPABBGCH_01352, OPABBGCH_00095, OPABBGCH_02935, OPABBGCH_02622, OPABBGCH_02725, OPABBGCH_03754, OPABBGCH_04551, OPABBGCH_02031, OPABBGCH_02030, OPABBGCH_02032, OPABBGCH_02033, OPABBGCH_02831, OPABBGCH_02830, OPABBGCH_02832, OPABBGCH_03762, OPABBGCH_03764, OPABBGCH_04298, OPABBGCH_00148, OPABBGCH_00149, OPABBGCH_02018, OPABBGCH_02017, OPABBGCH_02732, OPABBGCH_02733, OPABBGCH_01746, OPABBGCH_01745, OPABBGCH_04525, OPABBGCH_04533, OPABBGCH_04531, OPABBGCH_04529, OPABBGCH_04530, OPABBGCH_04532, OPABBGCH_04526, OPABBGCH_04528, OPABBGCH_04527, OPABBGCH_03679, OPABBGCH_02970, OPABBGCH_02754, OPABBGCH_02753, OPABBGCH_02755, OPABBGCH_00550, OPABBGCH_00547, OPABBGCH_00548, OPABBGCH_00549, OPABBGCH_02749, OPABBGCH_02748, OPABBGCH_03092, OPABBGCH_03093, OPABBGCH_03091, OPABBGCH_03481, OPABBGCH_03479, OPABBGCH_03480, OPABBGCH_04654, OPABBGCH_00515, OPABBGCH_01113, OPABBGCH_01461, OPABBGCH_00514, OPABBGCH_00868, OPABBGCH_00867, OPABBGCH_00866, OPABBGCH_00870, OPABBGCH_00869, OPABBGCH_00871, OPABBGCH_03353, OPABBGCH_03354, OPABBGCH_03356, OPABBGCH_03355, OPABBGCH_03113, OPABBGCH_03112, OPABBGCH_03111, OPABBGCH_03110, OPABBGCH_00683, OPABBGCH_01316, OPABBGCH_01318, OPABBGCH_01311, OPABBGCH_01313, OPABBGCH_01317, OPABBGCH_01307, OPABBGCH_01319, OPABBGCH_01308, OPABBGCH_01312, OPABBGCH_01314, OPABBGCH_01309, OPABBGCH_01315, OPABBGCH_01310, OPABBGCH_03763, OPABBGCH_03761, OPABBGCH_04369, OPABBGCH_04367, OPABBGCH_04370, OPABBGCH_02188, OPABBGCH_02185, OPABBGCH_02186